KBase model GCF_001620305.1: Citrate cycle (TCA cycle)
Organism: Rhodococcoides fascians D188
10 reactions and 8 genes.
The model file names no subsystems; reactions are grouped by the subsystem or pathway that their identifiers have in BiGG, VMH, KEGG or MetaCyc, so a group may be only a fragment of its pathway.

1. Succinate:CoA ligase (ADP-forming) (rxn00285_c0), EC 6.2.1.5
   ATP + CoA + Succinate <-> ADP + Phosphate + Succinyl-CoA  (cytosol)
   Genes: A3L23_RS03035 and A3L23_RS03030

2. succinyl-CoA:enzyme N6-(dihydrolipoyl)lysine S-succinyltransferase (rxn01872_c0), EC 2.3.1.61
   Succinyl-CoA + Dihydrolipoamide <-> CoA + S-Succinyldihydrolipoamide  (cytosol)
   Genes: A3L23_RS15515

3. 3-Carboxy-1-hydroxypropyl-ThPP:lipoamde (rxn02376_c0), EC 1.2.4.2
   Lipoamide + 3-Carboxy-1-hydroxypropyl-ThPP <-> TPP + S-Succinyldihydrolipoamide  (cytosol)
   Genes: A3L23_RS15515

4. 2-Oxoglutarate:Thiamin diphosphate 2-oxidoreductase(decarboxylating (rxn00441_c0), EC 1.2.4.2
   2-Oxoglutarate + TPP + H+ -> CO2 + 3-Carboxy-1-hydroxypropyl-ThPP  (cytosol)
   Genes: A3L23_RS15515

5. (S)-malate hydro-lyase (fumarate-forming) (rxn00799_c0), EC 4.2.1.2
   L-Malate <-> H2O + Fumarate  (cytosol)
   Genes: A3L23_RS14875

6. Isocitrate:NADP+ oxidoreductase (decarboxylating) (rxn01387_c0), EC 1.1.1.42
   NADP + Isocitrate <-> NADPH + H+ + Oxalosuccinate  (cytosol)
   Genes: A3L23_RS16535

7. oxalosuccinate carboxy-lyase (2-oxoglutarate-forming) (rxn00199_c0), EC 1.1.1.42, 4.1.1.-
   H+ + Oxalosuccinate -> CO2 + 2-Oxoglutarate  (cytosol)
   Genes: A3L23_RS16535

8. isocitrate hydro-lyase (cis-aconitate-forming) (rxn01388_c0), EC 4.2.1.3
   Isocitrate <-> H2O + cis-Aconitate  (cytosol)
   Genes: A3L23_RS21325

9. citrate hydro-lyase (cis-aconitate-forming) (rxn00974_c0), EC 4.2.1.3, 4.2.1.4
   Citrate <-> H2O + cis-Aconitate  (cytosol)
   Genes: A3L23_RS21325

10. acetyl-CoA:oxaloacetate C-acetyltransferase (thioester-hydrolysing) (rxn00256_c0), EC 2.3.3.1, 2.3.3.16, 2.3.3.3
   H2O + Acetyl-CoA + Oxaloacetate -> CoA + H+ + Citrate  (cytosol)
   Genes: A3L23_RS03460 and A3L23_RS03485